(lab-lla)-(iLLA516).seqplus (SystemsBioinformatics/cbmpy-metadraft-templates): Valine, leucine and isoleucine degradation
Organism: an organism or community that the file does not name
3 reactions and 4 genes.
The model file names no subsystems; reactions are grouped by the subsystem or pathway that their identifiers have in BiGG, VMH, KEGG or MetaCyc, so a group may be only a fragment of its pathway.

- CoA + NAD+ + 3 Methyl 2 oxobutanoate -> Nicotinamide adenine dinucleotide reduced + Isobutyryl CoA + CO2 in the cytosol. 2 oxoisovalerate dehydrogenase acylating 3 methyl 2 oxobutanoate (EC 1.2.1.25), encoded by COBRAProtein138 and COBRAProtein140 and COBRAProtein139 and COBRAProtein137.
- S 3 Methyl 2 oxopentanoate + CoA + NAD+ -> Nicotinamide adenine dinucleotide reduced + CO2 + 2 Methylbutanoyl CoA in the cytosol. 2 oxoisovalerate dehydrogenase acylating 3 methyl 2 oxopentanoate (EC 1.2.1, 1.2.1.25), encoded by COBRAProtein138 and COBRAProtein140 and COBRAProtein139 and COBRAProtein137.
- 4 Methyl 2 oxopentanoate + CoA + NAD+ <-> Nicotinamide adenine dinucleotide reduced + CO2 + Isovaleryl CoA in the cytosol. 2 oxoisovalerate dehydrogenase acylating 4 methyl 2 oxopentaoate (EC 1.2.1, 1.2.1.25), encoded by COBRAProtein138 and COBRAProtein140 and COBRAProtein139 and COBRAProtein137.